Glycine, serine and threonine metabolism in Ligilactobacillus salivarius
Subsystem of Lactobacillus salivarius strain KLW003 (Tjmoutinho/Lactobacillus), a genome-scale metabolic model of Ligilactobacillus salivarius. It holds 18 reactions and 22 genes.
The model file names no subsystems; reactions are grouped by the subsystem or pathway that their identifiers have in BiGG, VMH, KEGG or MetaCyc, so a group may be only a fragment of its pathway.

1. ATP:L-aspartate 4-phosphotransferase (rxn00337_c), EC 2.7.2.4
   ATP + L-Aspartate <=> ADP + 4-Phospho-L-aspartate  (cytosol)
   Genes: 1624__SBML_DOT^SBML_DOT__peg_._863

2. L-Aspartate-4-semialdehyde:NADP+ oxidoreductase (phosphorylating) (rxn01643_c), EC 1.2.1.11
   NADPH + H+ + 4-Phospho-L-aspartate => NADP + Phosphate + L-Aspartate4-semialdehyde  (cytosol)
   Genes: 1624__SBML_DOT^SBML_DOT__peg_._1466 or 1624__SBML_DOT^SBML_DOT__peg_._1466

3. L-Homoserine:NAD+ oxidoreductase (rxn01301_c), EC 1.1.1.3
   NAD + L-Homoserine <=> NADH + H+ + L-Aspartate4-semialdehyde  (cytosol)
   Genes: 1624__SBML_DOT^SBML_DOT__peg_._2112 or 1624__SBML_DOT^SBML_DOT__peg_._2112

4. L-Homoserine:NADP+ oxidoreductase (rxn01302_c), EC 1.1.1.3
   NADP + L-Homoserine <=> NADPH + H+ + L-Aspartate4-semialdehyde  (cytosol)
   Genes: 1624__SBML_DOT^SBML_DOT__peg_._2112 or 1624__SBML_DOT^SBML_DOT__peg_._2112

5. ATP:(R)-glycerate 3-phosphotransferase (rxn01102_c), EC 2.7.1.31
   ATP + Glycerate <=> ADP + H+ + 3-Phosphoglycerate  (cytosol)
   Genes: (1624__SBML_DOT^SBML_DOT__peg_._1543 or 1624__SBML_DOT^SBML_DOT__peg_._783) or 1624__SBML_DOT^SBML_DOT__peg_._1572

6. 3-Phospho-D-glycerate:NAD+ 2-oxidoreductase (rxn01101_c), EC 1.1.1.95
   NAD + 3-Phosphoglycerate <=> NADH + H+ + 3-Phosphonooxypyruvate  (cytosol)
   Genes: 1624__SBML_DOT^SBML_DOT__peg_._249 or 1624__SBML_DOT^SBML_DOT__peg_._452

7. 3-Phosphoserine:2-oxoglutarate aminotransferase (rxn02914_c), EC 2.6.1.52
   2-Oxoglutarate + phosphoserine <=> L-Glutamate + 3-Phosphonooxypyruvate  (cytosol)
   Genes: 1624__SBML_DOT^SBML_DOT__peg_._250

8. ATP:L-homoserine O-phosphotransferase (rxn01300_c), EC 2.7.1.39
   ATP + L-Homoserine <=> ADP + H+ + O-Phospho-L-homoserine  (cytosol)
   Genes: 1624__SBML_DOT^SBML_DOT__peg_._2111

9. O-phospho-L-homoserine phosphate-lyase (adding water;L-threonine-forming) (rxn01069_c), EC 4.2.3.1, 4.2.99.2
   H2O + O-Phospho-L-homoserine => Phosphate + L-Threonine  (cytosol)
   Genes: 1624__SBML_DOT^SBML_DOT__peg_._2114

10. rxn12191 (rxn12191_c), EC 1.1.1.-, 1.1.1.1
   NADP + Choline <=> NADPH + H+ + Betaine aldehyde  (cytosol)
   Genes: 1624__SBML_DOT^SBML_DOT__peg_._1525 or 1624__SBML_DOT^SBML_DOT__peg_._200 or 1624__SBML_DOT^SBML_DOT__peg_._294 or 1624__SBML_DOT^SBML_DOT__peg_._362

11. choline dehydrogenase (rxn10770_c), EC 1.1.1.1
   NAD + Choline <=> NADH + H+ + Betaine aldehyde  (cytosol)
   Genes: 1624__SBML_DOT^SBML_DOT__peg_._1525 or 1624__SBML_DOT^SBML_DOT__peg_._200 or 1624__SBML_DOT^SBML_DOT__peg_._294 or 1624__SBML_DOT^SBML_DOT__peg_._362

12. L-cystathionine cysteine-lyase (deaminating; 2-oxobutanoate-forming) (rxn00742_c), EC 4.4.1.1
   H2O + Cystathionine => NH3 + L-Cysteine + 2-Oxobutyrate  (cytosol)
   Genes: 1624__SBML_DOT^SBML_DOT__peg_._60

13. L-serine hydro-lyase (adding hydrogen sulfide, L-cysteine-forming) (rxn05909_c), EC 4.2.1.22
   L-Serine + H+ + H2S <=> H2O + L-Cysteine  (cytosol)
   Genes: 1624__SBML_DOT^SBML_DOT__peg_._61

14. S-Adenosyl-L-methionine:glycine N-methyltransferase (rxn00270_c), EC 2.1.1.156, 2.1.1.162, 2.1.1.20
   S-Adenosyl-homocysteine + H+ + Sarcosine => S-Adenosyl-L-methionine + Glycine  (cytosol)

15. 5,10-Methylenetetrahydrofolate:glycine hydroxymethyltransferase (rxn00692_c), EC 2.1.2.1
   H2O + Glycine + 5-10-Methylenetetrahydrofolate <=> L-Serine + Tetrahydrofolate  (cytosol)
   Genes: 1624__SBML_DOT^SBML_DOT__peg_._730

16. L-serine ammonia-lyase (rxn00165_c), EC 4.2.1.13, 4.3.1.17, 4.3.1.19
   L-Serine => NH3 + Pyruvate  (cytosol)
   Genes: 1624__SBML_DOT^SBML_DOT__peg_._376 and 1624__SBML_DOT^SBML_DOT__peg_._377

17. S-aminomethyldihydrolipoylprotein:(6S)-tetrahydrofolate aminomethyltransferase (ammonia-forming) (rxn06600_c), EC 2.1.2.10
   Tetrahydrofolate + S-Aminomethyldihydrolipoylprotein => NH3 + 5-10-Methylenetetrahydrofolate + Dihydrolipolprotein  (cytosol)
   Genes: 1624__SBML_DOT^SBML_DOT__peg_._1660

18. L-Arginine:glycine amidinotransferase (rxn00404_c), EC 2.1.4.1
   Glycine + L-Arginine <=> Ornithine + Glycocyamine  (cytosol)
   Genes: 1624__SBML_DOT^SBML_DOT__peg_._183

Genes: 1624__SBML_DOT^SBML_DOT__peg_._376, 1624__SBML_DOT^SBML_DOT__peg_._377, 1624__SBML_DOT^SBML_DOT__peg_._863, 1624__SBML_DOT^SBML_DOT__peg_._1543, 1624__SBML_DOT^SBML_DOT__peg_._783, 1624__SBML_DOT^SBML_DOT__peg_._1572, 1624__SBML_DOT^SBML_DOT__peg_._730, 1624__SBML_DOT^SBML_DOT__peg_._2112, 1624__SBML_DOT^SBML_DOT__peg_._1466, 1624__SBML_DOT^SBML_DOT__peg_._2111, 1624__SBML_DOT^SBML_DOT__peg_._183, 1624__SBML_DOT^SBML_DOT__peg_._1525, 1624__SBML_DOT^SBML_DOT__peg_._200, 1624__SBML_DOT^SBML_DOT__peg_._294, 1624__SBML_DOT^SBML_DOT__peg_._362, 1624__SBML_DOT^SBML_DOT__peg_._2114, 1624__SBML_DOT^SBML_DOT__peg_._61, 1624__SBML_DOT^SBML_DOT__peg_._249, 1624__SBML_DOT^SBML_DOT__peg_._452, 1624__SBML_DOT^SBML_DOT__peg_._1660, 1624__SBML_DOT^SBML_DOT__peg_._60, 1624__SBML_DOT^SBML_DOT__peg_._250